# Biosynthesis of cofactors - Herbaspirillum seropedicae Z67 (part 1 of 2)
KEGG pathway hsz01240
Organism: Herbaspirillum seropedicae Z67 (Prokaryotes > Bacteria > Betaproteobacteria > Herbaspirillum)
Genes are placed on KEGG's reference pathway by orthology. The organism may not use every step.
Class: Pathway map

## Heme biosynthesis, plants and bacteria, glutamate => heme (module M00121, complete in this genome)
1) L-Glutamate => L-Glutamyl-tRNA(Glu). tRNA(Glu) + L-Glutamate + ATP <=> L-Glutamyl-tRNA(Glu) + Diphosphate + AMP (R05578, EC 6.1.1.17). Catalysed by glutamyl-tRNA synthetase: ACP92_15460.
2) L-Glutamyl-tRNA(Glu) => (S)-4-Amino-5-oxopentanoate. L-Glutamyl-tRNA(Glu) + NADPH + H+ <=> (S)-4-Amino-5-oxopentanoate + tRNA(Glu) + NADP+ (R04109, EC 1.2.1.70). Catalysed by glutamyl-tRNA reductase: ACP92_21340.
3) (S)-4-Amino-5-oxopentanoate => 5-Aminolevulinate. 5-Aminolevulinate <=> (S)-4-Amino-5-oxopentanoate (R02272, EC 5.4.3.8). Catalysed by glutamate-1-semialdehyde 2,1-aminomutase: ACP92_19170.
4) 5-Aminolevulinate => Porphobilinogen. 2 5-Aminolevulinate <=> Porphobilinogen + 2 H2O (R00036, EC 4.2.1.24). Catalysed by porphobilinogen synthase: ACP92_00750.
5) Porphobilinogen => Hydroxymethylbilane. 4 Porphobilinogen + H2O <=> Hydroxymethylbilane + 4 Ammonia (R00084, EC 2.5.1.61). Catalysed by hydroxymethylbilane synthase: ACP92_14655.
6) Hydroxymethylbilane => Uroporphyrinogen III. Hydroxymethylbilane <=> Uroporphyrinogen III + H2O (R03165, EC 4.2.1.75). Catalysed by uroporphyrinogen-III synthase: ACP92_14650.
7) Uroporphyrinogen III => Coproporphyrinogen III. Uroporphyrinogen III <=> Coproporphyrinogen III + 4 CO2 (R03197, EC 4.1.1.37). Catalysed by uroporphyrinogen decarboxylase: ACP92_21760.
8) Coproporphyrinogen III => Protoporphyrinogen IX. Coproporphyrinogen III + Oxygen <=> Protoporphyrinogen IX + 2 CO2 + 2 H2O (R03220, EC 1.3.3.3). Catalysed by coproporphyrinogen III oxidase: ACP92_17745. Alternatively: Coproporphyrinogen III + 2 S-Adenosyl-L-methionine <=> Protoporphyrinogen IX + 2 CO2 + 2 L-Methionine + 2 5'-Deoxyadenosine (R06895, EC 1.3.98.3). Catalysed by oxygen-independent coproporphyrinogen III oxidase: ACP92_16075.
9) Protoporphyrinogen IX => Protoporphyrin. Protoporphyrinogen IX + 3 Acceptor <=> Protoporphyrin + 3 Reduced acceptor (R12605, EC 1.3.99.-). Catalysed by protoporphyrinogen IX oxidase: ACP92_02960.
10) Protoporphyrin => Heme. Protoporphyrin + Fe2+ <=> Heme + 2 H+ (R00310, EC 4.98.1.1). Catalysed by protoporphyrin/coproporphyrin ferrochelatase: ACP92_03065.

## Cobalamin biosynthesis, cobyrinate a,c-diamide => cobalamin (module M00122, complete in this genome)
1) Cob(II)yrinate a,c diamide => Adenosyl cobyrinate a,c diamide. 2 ATP + 2 Cob(II)yrinate a,c diamide + [Reduced NADPH---hemoprotein reductase] <=> 2 Triphosphate + 2 Adenosyl cobyrinate a,c diamide + [Oxidized NADPH---hemoprotein reductase] (R12184, EC 2.5.1.17). Catalysed by cob(I)alamin adenosyltransferase: ACP92_19100; cob(I)alamin adenosyltransferase: ACP92_13255.
2) Adenosyl cobyrinate a,c diamide => Adenosyl cobyrinate hexaamide. Adenosyl cobyrinate a,c diamide + 4 L-Glutamine + 4 ATP + 4 H2O <=> Adenosyl cobyrinate hexaamide + 4 L-Glutamate + 4 Orthophosphate + 4 ADP (R05225, EC 6.3.5.10). Catalysed by adenosylcobyric acid synthase: ACP92_13225.
3) Adenosyl cobyrinate hexaamide => Adenosyl cobinamide. ATP + Adenosyl cobyrinate hexaamide + (R)-1-Aminopropan-2-ol <=> ADP + Orthophosphate + Adenosyl cobinamide (R07302, EC 6.3.1.10). Catalysed by cobalamin biosynthesis protein CobC: ACP92_13230; adenosylcobinamide-phosphate synthase: ACP92_07590, ACP92_13235.
4) Adenosyl cobinamide => Adenosyl cobinamide phosphate. Adenosyl cobinamide + ATP <=> Adenosyl cobinamide phosphate + ADP (R05221, EC 2.7.1.156). Catalysed by adenosylcobinamide kinase / adenosylcobinamide-phosphate guanylyltransferase: ACP92_13240. Alternatively: Adenosyl cobinamide + GTP <=> Adenosyl cobinamide phosphate + GDP (R06558, EC 2.7.1.156). Catalysed by adenosylcobinamide kinase / adenosylcobinamide-phosphate guanylyltransferase: ACP92_13240.
- Alternative to steps 3-4: Adenosyl cobyrinate hexaamide => Adenosyl cobinamide phosphate. Adenosyl cobyrinate hexaamide + D-1-Aminopropan-2-ol O-phosphate + ATP <=> Adenosyl cobinamide phosphate + ADP + Orthophosphate (R06529, EC 6.3.1.10). Catalysed by cobalamin biosynthesis protein CobC: ACP92_13230; adenosylcobinamide-phosphate synthase: ACP92_07590, ACP92_13235.
5) Adenosyl cobinamide phosphate => Adenosine-GDP-cobinamide. Adenosyl cobinamide phosphate + GTP <=> Adenosine-GDP-cobinamide + Diphosphate (R05222, EC 2.7.7.62). Catalysed by adenosylcobinamide kinase / adenosylcobinamide-phosphate guanylyltransferase: ACP92_13240.
6) New starting compound: Dimethylbenzimidazole => N1-(5-Phospho-alpha-D-ribosyl)-5,6-dimethylbenzimidazole. Nicotinate D-ribonucleotide + Dimethylbenzimidazole <=> Nicotinate + N1-(5-Phospho-alpha-D-ribosyl)-5,6-dimethylbenzimidazole + H+ (R04148, EC 2.4.2.21). Catalysed by nicotinate-nucleotide--dimethylbenzimidazole phosphoribosyltransferase: ACP92_09760.
7) N1-(5-Phospho-alpha-D-ribosyl)-5,6-dimethylbenzimidazole => alpha-Ribazole. N1-(5-Phospho-alpha-D-ribosyl)-5,6-dimethylbenzimidazole + H2O <=> alpha-Ribazole + Orthophosphate (R04594, EC 3.1.3.73). Catalysed by alpha-ribazole phosphatase: ACP92_09770.
8) Adenosine-GDP-cobinamide + alpha-Ribazole => Cobamide coenzyme. Cobamide coenzyme + GMP <=> Adenosine-GDP-cobinamide + alpha-Ribazole (R05223, EC 2.7.8.26). Catalysed by adenosylcobinamide-GDP ribazoletransferase: ACP92_09765.

## Riboflavin biosynthesis, plants and bacteria, GTP => riboflavin/FMN/FAD (module M00125, complete in this genome)
1) GTP => 2,5-Diamino-6-(5-phospho-D-ribosylamino)pyrimidin-4(3H)-one. GTP + 4 H2O <=> Formate + 2,5-Diamino-6-(5-phospho-D-ribosylamino)pyrimidin-4(3H)-one + 2 Orthophosphate (R00425, EC 3.5.4.25). Catalysed by GTP cyclohydrolase II: ACP92_23830; 3,4-dihydroxy 2-butanone 4-phosphate synthase / GTP cyclohydrolase II: ACP92_17880.
2) 2,5-Diamino-6-(5-phospho-D-ribosylamino)pyrimidin-4(3H)-one => 5-Amino-6-(5'-phosphoribosylamino)uracil. 2,5-Diamino-6-(5-phospho-D-ribosylamino)pyrimidin-4(3H)-one + H2O <=> 5-Amino-6-(5'-phosphoribosylamino)uracil + Ammonia (R03459, EC 3.5.4.26). Catalysed by diaminohydroxyphosphoribosylaminopyrimidine deaminase / 5-amino-6-(5-phosphoribosylamino)uracil reductase: ACP92_18215.
3) 5-Amino-6-(5'-phosphoribosylamino)uracil => 5-Amino-6-(5'-phospho-D-ribitylamino)uracil. 5-Amino-6-(5'-phospho-D-ribitylamino)uracil + NADP+ <=> 5-Amino-6-(5'-phosphoribosylamino)uracil + NADPH + H+ (R03458, EC 1.1.1.193). Catalysed by diaminohydroxyphosphoribosylaminopyrimidine deaminase / 5-amino-6-(5-phosphoribosylamino)uracil reductase: ACP92_18215.
4) 5-Amino-6-(5'-phospho-D-ribitylamino)uracil => 5-Amino-6-(1-D-ribitylamino)uracil. 5-Amino-6-(5'-phospho-D-ribitylamino)uracil + H2O <=> 5-Amino-6-(1-D-ribitylamino)uracil + Orthophosphate (R07280, EC 3.1.3.104). Catalysed by FMN hydrolase / 5-amino-6-(5-phospho-D-ribitylamino)uracil phosphatase: ACP92_03050.
5) New starting compound: D-Ribulose 5-phosphate => L-3,4-Dihydroxybutan-2-one 4-phosphate. D-Ribulose 5-phosphate <=> L-3,4-Dihydroxybutan-2-one 4-phosphate + Formate (R07281, EC 4.1.99.12). Catalysed by 3,4-dihydroxy 2-butanone 4-phosphate synthase / GTP cyclohydrolase II: ACP92_17880.
6) 5-Amino-6-(1-D-ribitylamino)uracil + L-3,4-Dihydroxybutan-2-one 4-phosphate => 6,7-Dimethyl-8-(D-ribityl)lumazine. 5-Amino-6-(1-D-ribitylamino)uracil + L-3,4-Dihydroxybutan-2-one 4-phosphate <=> 6,7-Dimethyl-8-(D-ribityl)lumazine + 2 H2O + Orthophosphate (R04457, EC 2.5.1.78). Catalysed by 6,7-dimethyl-8-ribityllumazine synthase: ACP92_09810, ACP92_17875.
7) 6,7-Dimethyl-8-(D-ribityl)lumazine => Riboflavin. 2 6,7-Dimethyl-8-(D-ribityl)lumazine <=> Riboflavin + 5-Amino-6-(1-D-ribitylamino)uracil (R00066, EC 2.5.1.9). Catalysed by riboflavin synthase: ACP92_18220.
8) Riboflavin => FMN. ATP + Riboflavin <=> ADP + FMN (R00549, EC 2.7.1.26). Catalysed by riboflavin kinase / FMN adenylyltransferase: ACP92_07050.
9) FMN => FAD. ATP + FMN <=> Diphosphate + FAD (R00161, EC 2.7.7.2). Catalysed by riboflavin kinase / FMN adenylyltransferase: ACP92_07050.

## Ubiquinone biosynthesis, prokaryotes, chorismate (+ polyprenyl-PP) => ubiquinol (module M00117, complete in this genome)
1) Chorismate <=> 4-Hydroxybenzoate. 4-Hydroxybenzoate + Pyruvate <=> Chorismate (R01302, EC 4.1.3.40). Catalysed by chorismate lyase: ACP92_01975.
2) 4-Hydroxybenzoate + all-trans-Polyprenyl diphosphate => 4-Hydroxy-3-polyprenylbenzoate. all-trans-Polyprenyl diphosphate + 4-Hydroxybenzoate <=> 4-Hydroxy-3-polyprenylbenzoate + Diphosphate (R05000, EC 2.5.1.39). Catalysed by 4-hydroxybenzoate polyprenyltransferase: ACP92_18940.
3) 4-Hydroxy-3-polyprenylbenzoate => 2-Polyprenylphenol. 2-Polyprenylphenol + CO2 <=> 4-Hydroxy-3-polyprenylbenzoate (R04985, EC 4.1.1.98). Catalysed by 4-hydroxy-3-polyprenylbenzoate decarboxylase: ACP92_17855; flavin prenyltransferase: ACP92_19850.
4) 2-Polyprenylphenol => 2-Polyprenyl-6-hydroxyphenol. 2-Polyprenylphenol + NADPH + H+ + Oxygen <=> 2-Polyprenyl-6-hydroxyphenol + NADP+ + H2O (R08768, EC 1.14.13.240). Catalysed by 2-polyprenylphenol 6-hydroxylase: ACP92_20940.
5) 2-Polyprenyl-6-hydroxyphenol => 2-Polyprenyl-6-methoxyphenol. 2-Polyprenyl-6-hydroxyphenol + S-Adenosyl-L-methionine <=> 2-Polyprenyl-6-methoxyphenol + S-Adenosyl-L-homocysteine (R08769, EC 2.1.1.222). Catalysed by 2-polyprenyl-6-hydroxyphenyl methylase / 3-demethylubiquinone-9 3-methyltransferase: ACP92_18430.
6) 2-Polyprenyl-6-methoxyphenol => 2-Methoxy-6-all-trans-polyprenyl-1,4-benzoquinol. 2-Polyprenyl-6-methoxyphenol + Oxygen <=> 2-Methoxy-6-all-trans-polyprenyl-1,4-benzoquinol + H2O (R12658, EC 1.14.13.-). Catalysed by 2-octaprenyl-6-methoxyphenol hydroxylase: ACP92_03505.
7) 2-Methoxy-6-all-trans-polyprenyl-1,4-benzoquinol => 5-Methoxy-2-methyl-3-(all-trans-polyprenyl)benzene-1,4-diol. S-Adenosyl-L-methionine + 2-Methoxy-6-all-trans-polyprenyl-1,4-benzoquinol <=> S-Adenosyl-L-homocysteine + 5-Methoxy-2-methyl-3-(all-trans-polyprenyl)benzene-1,4-diol (R09737, EC 2.1.1.201). Catalysed by demethylmenaquinone methyltransferase / 2-methoxy-6-polyprenyl-1,4-benzoquinol methylase: ACP92_19465.
8) 5-Methoxy-2-methyl-3-(all-trans-polyprenyl)benzene-1,4-diol => 3-Demethylubiquinol. 5-Methoxy-2-methyl-3-(all-trans-polyprenyl)benzene-1,4-diol + Reduced acceptor + Oxygen <=> 3-Demethylubiquinol + Acceptor + H2O (R12067, EC 1.14.99.60). Catalysed by 3-demethoxyubiquinol 3-hydroxylase: ACP92_19210.
9) 3-Demethylubiquinol => Ubiquinol. S-Adenosyl-L-methionine + 3-Demethylubiquinol <=> S-Adenosyl-L-homocysteine + Ubiquinol (R12657, EC 2.1.1.64). Catalysed by 2-polyprenyl-6-hydroxyphenyl methylase / 3-demethylubiquinone-9 3-methyltransferase: ACP92_18430.

## Tetrahydrofolate biosynthesis, GTP => THF (module M00126, complete in this genome)
1) GTP => Formamidopyrimidine nucleoside triphosphate. GTP + H2O <=> Formamidopyrimidine nucleoside triphosphate (R00428, EC 3.5.4.16). Catalysed by GTP cyclohydrolase IA: ACP92_23725; GTP cyclohydrolase IB: ACP92_12720.
2) Formamidopyrimidine nucleoside triphosphate => 2,5-Diaminopyrimidine nucleoside triphosphate. Formamidopyrimidine nucleoside triphosphate + H2O <=> 2,5-Diaminopyrimidine nucleoside triphosphate + Formate (R05046, EC 3.5.4.16). Catalysed by GTP cyclohydrolase IA: ACP92_23725; GTP cyclohydrolase IB: ACP92_12720.
3) 2,5-Diaminopyrimidine nucleoside triphosphate <=> 2,5-Diamino-6-(5'-triphosphoryl-3',4'-trihydroxy-2'-oxopentyl)-amino-4-oxopyrimidine (R05048, EC 3.5.4.16). Catalysed by GTP cyclohydrolase IA: ACP92_23725; GTP cyclohydrolase IB: ACP92_12720.
4) 2,5-Diamino-6-(5'-triphosphoryl-3',4'-trihydroxy-2'-oxopentyl)-amino-4-oxopyrimidine => 7,8-Dihydroneopterin 3'-triphosphate. 7,8-Dihydroneopterin 3'-triphosphate + H2O <=> 2,5-Diamino-6-(5'-triphosphoryl-3',4'-trihydroxy-2'-oxopentyl)-amino-4-oxopyrimidine (R04639, EC 3.5.4.16). Catalysed by GTP cyclohydrolase IA: ACP92_23725; GTP cyclohydrolase IB: ACP92_12720.
5) 7,8-Dihydroneopterin 3'-triphosphate => Dihydroneopterin phosphate. 7,8-Dihydroneopterin 3'-triphosphate + H2O <=> Dihydroneopterin phosphate + Diphosphate (R04638, EC 3.6.1.67). Catalysed by dihydroneopterin triphosphate diphosphatase: ACP92_01165.
6) Dihydroneopterin phosphate => 7,8-Dihydroneopterin. Reaction R04621. No gene is listed for this step.
- Alternative to steps 5-6: 7,8-Dihydroneopterin 3'-triphosphate => 7,8-Dihydroneopterin. 7,8-Dihydroneopterin 3'-triphosphate + 3 H2O <=> 7,8-Dihydroneopterin + 3 Orthophosphate (R04620, EC 3.1.3.1). Catalysed by alkaline phosphatase D: ACP92_02905.
7) 7,8-Dihydroneopterin => 6-(Hydroxymethyl)-7,8-dihydropterin. 7,8-Dihydroneopterin <=> Glycolaldehyde + 6-(Hydroxymethyl)-7,8-dihydropterin (R03504, EC 4.1.2.25). Catalysed by 7,8-dihydroneopterin aldolase/epimerase/oxygenase: ACP92_21985.
8) 6-(Hydroxymethyl)-7,8-dihydropterin => 6-Hydroxymethyl-7,8-dihydropterin diphosphate. ATP + 6-(Hydroxymethyl)-7,8-dihydropterin <=> AMP + 6-Hydroxymethyl-7,8-dihydropterin diphosphate (R03503, EC 2.7.6.3). Catalysed by 2-amino-4-hydroxy-6-hydroxymethyldihydropteridine diphosphokinase: ACP92_03140.
9) From the product of step 7: 6-(Hydroxymethyl)-7,8-dihydropterin => Dihydropteroate. 6-(Hydroxymethyl)-7,8-dihydropterin + 4-Aminobenzoate <=> Dihydropteroate + H2O (R03066, EC 2.5.1.15). Catalysed by dihydropteroate synthase: ACP92_06945.
10) From the product of step 8: 6-Hydroxymethyl-7,8-dihydropterin diphosphate => Dihydropteroate. 6-Hydroxymethyl-7,8-dihydropterin diphosphate + 4-Aminobenzoate <=> Diphosphate + Dihydropteroate (R03067, EC 2.5.1.15). Catalysed by dihydropteroate synthase: ACP92_06945.
11) Dihydropteroate => Dihydrofolate. ATP + Dihydropteroate + L-Glutamate <=> ADP + Orthophosphate + Dihydrofolate (R02237, EC 6.3.2.12, 6.3.2.17). Catalysed by dihydrofolate synthase / folylpolyglutamate synthase: ACP92_16460.
12) Dihydrofolate <=> Tetrahydrofolate. Tetrahydrofolate + NAD+ <=> Dihydrofolate + NADH + H+ (R00936, EC 1.5.1.3). Catalysed by dihydrofolate reductase: ACP92_17255. Alternatively: Tetrahydrofolate + NADP+ <=> Dihydrofolate + NADPH + H+ (R00939, EC 1.5.1.3). Catalysed by dihydrofolate reductase: ACP92_17255.

## NAD biosynthesis, aspartate => quinolinate => NAD (module M00115, complete in this genome)
1) L-Aspartate => Iminoaspartate. L-Aspartate + Oxygen <=> Iminoaspartate + Hydrogen peroxide (R00481, EC 1.4.3.16). Catalysed by L-aspartate oxidase: ACP92_11075. Alternatively: L-Aspartate + NAD+ <=> Iminoaspartate + NADH + H+ (R07410, EC 1.4.1.21). Catalysed by aspartate dehydrogenase: ACP92_23390. Alternatively: L-Aspartate + NADP+ <=> Iminoaspartate + NADPH + H+ (R07407, EC 1.4.1.21). Catalysed by aspartate dehydrogenase: ACP92_23390.
2) Iminoaspartate => Quinolinate. Quinolinate + 2 H2O + Orthophosphate <=> Iminoaspartate + Glycerone phosphate (R04292, EC 2.5.1.72). Catalysed by quinolinate synthase: ACP92_11055.
3) Quinolinate => Nicotinate D-ribonucleotide. Nicotinate D-ribonucleotide + Diphosphate + CO2 <=> Quinolinate + 5-Phospho-alpha-D-ribose 1-diphosphate (R03348, EC 2.4.2.19). Catalysed by nicotinate-nucleotide pyrophosphorylase (carboxylating): ACP92_11060.
4) Nicotinate D-ribonucleotide => Deamino-NAD+. ATP + Nicotinate D-ribonucleotide <=> Diphosphate + Deamino-NAD+ (R03005, EC 2.7.7.18). Catalysed by nicotinate-nucleotide adenylyltransferase: ACP92_17750.
5) Deamino-NAD+ => NAD+. ATP + Deamino-NAD+ + L-Glutamine + H2O <=> AMP + Diphosphate + NAD+ + L-Glutamate (R00257, EC 6.3.5.1). Catalysed by NAD+ synthase (glutamine-hydrolysing): nadE (ACP92_09440), ACP92_22845.

## Pyrimidine ribonucleotide biosynthesis, UMP => UDP/UTP,CDP/CTP (module M00052, complete in this genome)
1) UMP <=> UDP. ATP + UMP <=> ADP + UDP (R00158, EC 2.7.4.22). Catalysed by uridylate kinase: ACP92_10875.
2) UDP <=> UTP. ATP + UDP <=> ADP + UTP (R00156, EC 2.7.4.6). Catalysed by nucleoside-diphosphate kinase: ACP92_14810.
3) UTP => CTP. ATP + UTP + Ammonia <=> ADP + Orthophosphate + CTP (R00571, EC 6.3.4.2). Catalysed by CTP synthase: pyrG (ACP92_13905). Alternatively: ATP + UTP + L-Glutamine + H2O <=> ADP + Orthophosphate + CTP + L-Glutamate (R00573, EC 6.3.4.2). Catalysed by CTP synthase: pyrG.
4) CTP <=> CDP. ATP + CDP <=> ADP + CTP (R00570, EC 2.7.4.6). Catalysed by nucleoside-diphosphate kinase: ACP92_14810.

## Pantothenate biosynthesis, valine/L-aspartate => pantothenate (module M00119, complete in this genome)
1) L-Valine <=> 3-Methyl-2-oxobutanoic acid. L-Valine + 2-Oxoglutarate <=> 3-Methyl-2-oxobutanoic acid + L-Glutamate (R01214, EC 2.6.1.42). Catalysed by branched-chain amino acid aminotransferase: ACP92_03330.
2) 3-Methyl-2-oxobutanoic acid => 2-Dehydropantoate. 5,10-Methylenetetrahydrofolate + 3-Methyl-2-oxobutanoic acid + H2O <=> Tetrahydrofolate + 2-Dehydropantoate (R01226, EC 2.1.2.11). Catalysed by 3-methyl-2-oxobutanoate hydroxymethyltransferase: panB (ACP92_03085).
3) 2-Dehydropantoate => (R)-Pantoate. (R)-Pantoate + NADP+ <=> 2-Dehydropantoate + NADPH + H+ (R02472, EC 1.1.1.169). Catalysed by 2-dehydropantoate 2-reductase: ACP92_05750, ACP92_06785, ACP92_09215.
4) New starting compound: L-Aspartate => beta-Alanine. L-Aspartate <=> beta-Alanine + CO2 (R00489, EC 4.1.1.11). Catalysed by aspartate 1-decarboxylase: ACP92_03485.
5) (R)-Pantoate + beta-Alanine => Pantothenate. ATP + (R)-Pantoate + beta-Alanine <=> AMP + Diphosphate + Pantothenate (R02473, EC 6.3.2.1). Catalysed by pantoate--beta-alanine ligase: ACP92_15520.

## Coenzyme A biosynthesis, pantothenate => CoA (module M00120, complete in this genome)
1) Pantothenate => D-4'-Phosphopantothenate. ATP + Pantothenate <=> ADP + D-4'-Phosphopantothenate (R03018, EC 2.7.1.33). Catalysed by type III pantothenate kinase: ACP92_21485.
2) D-4'-Phosphopantothenate => (R)-4'-Phosphopantothenoyl-L-cysteine. CTP + D-4'-Phosphopantothenate + L-Cysteine <=> CMP + Diphosphate + (R)-4'-Phosphopantothenoyl-L-cysteine (R04231, EC 6.3.2.5). Catalysed by phosphopantothenoylcysteine decarboxylase / phosphopantothenate---cysteine ligase: ACP92_07035.
3) (R)-4'-Phosphopantothenoyl-L-cysteine => Pantetheine 4'-phosphate. (R)-4'-Phosphopantothenoyl-L-cysteine <=> Pantetheine 4'-phosphate + CO2 (R03269, EC 4.1.1.36). Catalysed by phosphopantothenoylcysteine decarboxylase / phosphopantothenate---cysteine ligase: ACP92_07035.
4) Pantetheine 4'-phosphate => Dephospho-CoA. ATP + Pantetheine 4'-phosphate <=> Diphosphate + Dephospho-CoA (R03035, EC 2.7.7.3). Catalysed by pantetheine-phosphate adenylyltransferase: ACP92_20670.
5) Dephospho-CoA => CoA. ATP + Dephospho-CoA <=> ADP + CoA (R00130, EC 2.7.1.24). Catalysed by dephospho-CoA kinase: ACP92_01755.

## Biotin biosynthesis, pimeloyl-ACP/CoA => biotin (module M00123, complete in this genome)
1) Pimeloyl-[acyl-carrier protein] => 8-Amino-7-oxononanoate. Pimeloyl-[acyl-carrier protein] + L-Alanine <=> 8-Amino-7-oxononanoate + Acyl-carrier protein + CO2 (R10124, EC 2.3.1.47). Catalysed by 8-amino-7-oxononanoate synthase: ACP92_12240.
2) New starting compound: Pimeloyl-CoA => 8-Amino-7-oxononanoate. Pimeloyl-CoA + L-Alanine <=> 8-Amino-7-oxononanoate + CoA + CO2 (R03210, EC 2.3.1.47). Catalysed by 8-amino-7-oxononanoate synthase: ACP92_12240.
3) 8-Amino-7-oxononanoate => 7,8-Diaminononanoate. S-Adenosyl-L-methionine + 8-Amino-7-oxononanoate <=> S-Adenosyl-4-methylthio-2-oxobutanoate + 7,8-Diaminononanoate (R03231, EC 2.6.1.62). Catalysed by adenosylmethionine---8-amino-7-oxononanoate aminotransferase: ACP92_12245.
4) 7,8-Diaminononanoate => Dethiobiotin. ATP + 7,8-Diaminononanoate + CO2 <=> ADP + Orthophosphate + Dethiobiotin (R03182, EC 6.3.3.3). Catalysed by dethiobiotin synthetase: ACP92_12250.
5) Dethiobiotin => Biotin. Dethiobiotin + Sulfur donor + 2 S-Adenosyl-L-methionine + 2 e- + 2 H+ <=> Biotin + 2 L-Methionine + 2 5'-Deoxyadenosine (R01078, EC 2.8.1.6). Catalysed by biotin synthase: ACP92_12230.

## Molybdenum cofactor biosynthesis, GTP => molybdenum cofactor (module M00880, complete in this genome)
1) GTP => (8S)-3',8-Cyclo-7,8-dihydroguanosine 5'-triphosphate. GTP + S-Adenosyl-L-methionine + Reduced acceptor <=> (8S)-3',8-Cyclo-7,8-dihydroguanosine 5'-triphosphate + 5'-Deoxyadenosine + L-Methionine + Acceptor (R09394, EC 4.1.99.22). Catalysed by GTP 3',8-cyclase: ACP92_09390, ACP92_18165.
2) (8S)-3',8-Cyclo-7,8-dihydroguanosine 5'-triphosphate => Precursor Z. (8S)-3',8-Cyclo-7,8-dihydroguanosine 5'-triphosphate + H2O <=> Precursor Z + Diphosphate (R11372, EC 4.6.1.17). Catalysed by cyclic pyranopterin monophosphate synthase: moaC (ACP92_03300).
3) Precursor Z => Molybdopterin. Precursor Z + 2 Thiocarboxy-[sulfur-carrier protein] <=> Molybdopterin + 2 Sulfur-carrier protein (R09395, EC 2.8.1.12). Catalysed by molybdopterin synthase catalytic subunit: ACP92_10485.
4) Molybdopterin => Adenylated molybdopterin. ATP + Molybdopterin <=> Diphosphate + Adenylated molybdopterin (R09726, EC 2.7.7.75). Catalysed by molybdopterin adenylyltransferase: ACP92_09240.
5) Adenylated molybdopterin => Molybdoenzyme molybdenum cofactor. Adenylated molybdopterin + Molybdate <=> Molybdoenzyme molybdenum cofactor + AMP + H2O (R09735, EC 2.10.1.1). Catalysed by molybdopterin molybdotransferase: ACP92_09380, ACP92_10465.

## Adenine ribonucleotide biosynthesis, IMP => ADP,ATP (module M00049, complete in this genome)
1) IMP => N6-(1,2-Dicarboxyethyl)-AMP. GTP + IMP + L-Aspartate <=> GDP + Orthophosphate + N6-(1,2-Dicarboxyethyl)-AMP (R01135, EC 6.3.4.4). Catalysed by adenylosuccinate synthase: ACP92_14745.
2) N6-(1,2-Dicarboxyethyl)-AMP => AMP. N6-(1,2-Dicarboxyethyl)-AMP <=> Fumarate + AMP (R01083, EC 4.3.2.2). Catalysed by adenylosuccinate lyase: ACP92_03425.
3) AMP => ADP. ATP + AMP <=> 2 ADP (R00127, EC 2.7.4.3). Catalysed by adenylate kinase: ACP92_05875.
4) ADP => ATP. ATP + NDP <=> ADP + Nucleoside triphosphate (R00331, EC 2.7.4.6). Catalysed by nucleoside-diphosphate kinase: ACP92_14810.

## Lipoic acid biosynthesis, plants and bacteria, octanoyl-ACP => dihydrolipoyl-E2/H (module M00881, complete in this genome)
1) Octanoyl-[acp] => [Lipoyl-carrier protein E2]-N6-octanoyl-L-lysine. Octanoyl-[acp] + Lipoyl-carrier protein E2 <=> [Lipoyl-carrier protein E2]-N6-octanoyl-L-lysine + Acyl-carrier protein (R12427, EC 2.3.1.181). Catalysed by lipoyl(octanoyl) transferase: ACP92_23855.
